Biotin metabolism in Enterobacter sp. 638
Subsystem of Enterobacter_3 (cgj-tang/MAMBO_MCMC_run), a genome-scale metabolic model of Enterobacter sp. 638. It holds 5 reactions and 6 genes.
The model file names no subsystems; reactions are grouped by the subsystem or pathway that their identifiers have in BiGG, VMH, KEGG or MetaCyc, so a group may be only a fragment of its pathway.

1. N6-D-Biotinyl-L-lysine amidohydrolase, EC 3.5.1.12
   H2O + Biocytin <-> L-Lysine + BIOT  (cytosol_0)
   Genes: fig|399742.10.peg.4194

2. Biotin sulfoxide reductase
   NADPH + H+ + d-biotin d-sulfoxide <-> H2O + NADP + BIOT  (cytosol_0)
   Genes: fig|399742.10.peg.298

3. 6 Carboxyhexanoyl CoA L alanine C carboxyhexanoyltransferase decarboxylating, EC 2.3.1.47
   L-Alanine + H+ + Pimeloyl-CoA -> CoA + CO2 + 8-Amino-7-oxononanoate  (cytosol_0)
   Genes: fig|399742.10.peg.1403

4. S-Adenosyl-L-methionine:8-amino-7-oxononanoate aminotransferase, EC 2.6.1.62
   S-Adenosyl-L-methionine + 8-Amino-7-oxononanoate <-> 7-8-Diaminononanoate + S-Adenosyl-4-methylthio-2-oxobutanoate  (cytosol_0)
   Genes: fig|399742.10.peg.1401

5. 7,8-Diaminononanoate:carbon-dioxide cyclo-ligase, EC 6.3.3.3
   ATP + CO2 + 7-8-Diaminononanoate -> ADP + Phosphate + 3 H+ + Dethiobiotin  (cytosol_0)
   Genes: (fig|399742.10.peg.1405) or (fig|399742.10.peg.2068)